Geraniol degradation in Robiginitalea biformata (strain ATCC BAA-864 / HTCC2501 / KCTC 12146)
Subsystem of Path2Models BMID000000140934, a genome-scale metabolic model of Robiginitalea biformata (strain ATCC BAA-864 / HTCC2501 / KCTC 12146). It holds 3 reactions and 2 genes.
The model assigns no subsystems; reactions are grouped by the KEGG pathway of their KEGG reaction, so a group may be only a fragment of its pathway. Arrows are two-way because the pipeline did not curate directions.

1. 3-methylcrotonyl-CoA:acetyl-CoA C-acyltransferase, EC 2.3.1.16
   CoA + 5-methyl-3-oxo-4-hexenoyl-CoA <-> acetyl-CoA(4-) + 3-methylbut-2-enoyl-CoA  (intracellular)
   Genes: RB2501_00421

2. 7-methyl-3-oxo-6-octenoyl-CoA:acetyl-CoA C-acyltransferase, EC 2.3.1.-, 2.3.1.16
   CoA + 7-methyl-3-oxooct-6-enoyl-CoA OK <-> acetyl-CoA(4-) + 5-methylhex-4-enoyl-CoA  (intracellular)
   Genes: RB2501_00421

3. 3-hydroxy-3-(4-methylpent-3-en-1-yl)glutaryl-CoA acetate-lyase (7-methyl-3-oxooct-6-enoyl-CoA-forming), EC 4.1.3.26, 4.1.3.4
   4 H(+) + acetate + 7-methyl-3-oxooct-6-enoyl-CoA OK <-> 4 H(+) + 3-hydroxy-3-(4-methylpent-3-en-1-yl)glutaryl-CoA(5-)  (intracellular)
   Genes: RB2501_11347

Genes: RB2501_00421, RB2501_11347